4 hydroxyphenylacetate catabolism in an organism or community that the file does not name
Subsystem of SRR9220106.asm1 (Gibbons-Lab/2021_microbiome_course_data), a genome-scale metabolic model of an organism or community that the file does not name. It holds 11 reactions and 9 genes.
The model file names no subsystems; reactions are grouped by the subsystem or pathway that their identifiers have in BiGG, VMH, KEGG or MetaCyc, so a group may be only a fragment of its pathway.

- 4-Hydroxyphenylacetate + FADH2 + O2 => 3-4-Dihydroxyphenylacetate + FAD + H2O in the cytosol. 4 hydroxyphenylacetate 3 monooxygenase FADH2 (EC 1.14.14.9), encoded by k141_183_242.
- 3-4-Dihydroxyphenylacetate + O2 => 2-Hydroxy-5-carboxymethylmuconate-Semialdehyde + H+ in the cytosol. 3 4 dihydroxyphenylacetate 2 3 dioxygenase (EC 1.13.11.15), encoded by k141_183_236.
- 2-Hydroxy-5-carboxymethylmuconate-Semialdehyde + H2O + NAD+ => 5-Carboxymethyl-2-hydroxymuconate + 2 H+ + NADH in the cytosol. 4 carboxy 2 hydroxymuconate 6 semialdehyde dehydrogenase (EC 1.1.1.312, 1.2.1.60), encoded by k141_183_235.
- 5-Carboxymethyl-2-hydroxymuconate => 5-Carboxy-2-oxohept-3-enedioate in the cytosol. 5 carboxymethyl 2 hydroxymuconate delta isomerase (EC 5.3.3.10), encoded by k141_183_237.
- 5-Carboxy-2-oxohept-3-enedioate + H+ => 2-Hydroxyhepta-2-4-dienedioate + CO2 in the cytosol. 5 carboxy 2 oxohept 3 enedioate decarboxylation, encoded by k141_183_234.
- 2-Hydroxyhepta-2-4-dienedioate + H2O => 4-Hydroxy-2-ketopimelate in the cytosol. 2hh24dd hydratase, encoded by k141_183_238.
- 4-Hydroxy-2-ketopimelate => Pyruvate + Succinic semialdehyde in the cytosol. 4h2kpi Lyase (EC 4.1.2.52), encoded by k141_183_239.
- 4 Hydroxyphenylacetic acid C8H8O3 + FADH2 + O2 => 3-4-Dihydroxyphenylacetate + FAD + H2O in the cytosol. 4 hydroxyphenylacetate 3 monooxygenase FADH2 (EC 1.14.14.9), encoded by k141_183_242.
- 3-4-Dihydroxyphenylacetate + O2 => 2-Hydroxy-5-carboxymethylmuconate-Semialdehyde + H+ in the cytosol. 3 4 dihydroxyphenylacetate 2 3 dioxygenase (EC 1.13.11.15), encoded by k141_183_236.
- 4 Hydroxyphenylacetic acid C8H8O3 + H+ + NADH + O2 => 3-4-Dihydroxyphenylacetate + H2O + NAD+ in the cytosol. 4 hydroxyphenylacetate 3 monooxygenase nadh (EC 1.14.14.9), encoded by k141_183_242 or k141_183_243.
- 4-Hydroxyphenylacetate + H+ + NADH + O2 => 3-4-Dihydroxyphenylacetate + H2O + NAD+ in the cytosol. 4 hydroxyphenylacetate 3 monooxygenase nadh (EC 1.14.14.9), encoded by k141_183_242 or k141_183_243 or k141_528_15 or (k141_183_242 and k141_183_243).

Genes: k141_183_238, k141_183_236, k141_183_239, k141_183_242, k141_183_243, k141_183_235, k141_183_237, k141_528_15, k141_183_234